Organism: Mus musculus
Category: Metabolic
Propagated by homology from PW033687

## Description
A triglyceride (TG, triacylglycerol, TAG, or triacylglyceride) is an ester derived from glycerol and three fatty acids. Triglycerides are the main constituents of body fat in humans and other animals, as well as vegetable fat. They are also present in the blood to enable the bidirectional transference of adipose fat and blood glucose from the liver, and are a major component of human skin oils. (Wikipedia) De novo biosynthesis of triglycerides is also known as the phosphatidic acid pathway, and it is mainly associated with the liver and adipose tissue. All membrane-localized enzymes are coloured dark green in the image. First, dihydroxyacetone phosphate (or glycerone phosphate) from glycolysis is used by the cytosolic enzyme glycerol-3-phosphate dehydrogenase [NAD(+)] to synthesize sn-glycerol 3-phosphate. Second, the mitochondrial outer membrane enzyme glycerol-3-phosphate acyltransferase esterifies an acyl-group to the sn-1 position of sn-glycerol 3-phosphate to form 1-acyl-sn-glycerol 3-phosphate (lysophosphatidic acid or LPA). The next three steps are localized to the endoplasmic reticulum membrane. The enzyme 1-acyl-sn-glycerol-3-phosphate acyltransferase converts LPA into phosphatidic acid (1,2-diacyl-sn-glycerol 3-phosphate) by esterifying an acyl-group to the sn-2 position of the glycerol backbone. Next, magnesium-dependent phosphatidate phosphatase catalyzes the conversion of phosphatidic acid into diacylglycerol. Last, the enzyme diacylglycerol O-acyltransferase synthesizes triacylglycerol from diacylglycerol and a fatty acyl-CoA.

## Proteins
Glycerol-3-phosphate dehydrogenase [NAD(+)], cytoplasmic (Gpd1, P13707); Glycerol-3-phosphate dehydrogenase [NAD(+)], cytoplasmic (Gpd1, Q5DTS5); Glycerol-3-phosphate acyltransferase; 1-acyl-sn-glycerol-3-phosphate acyltransferase

## Genes in the diagram
Gpam, Agpat1, Lpin1, Dgat1

## Metabolites
Coenzyme A; DG(16:0/20:3(8Z,11Z,14Z)/0:0); Dihomo-γ-Linolenoyl-CoA; Dihydroxyacetone phosphate; Glycerol 3-phosphate; Hydrogen Ion; LysoPA(16:0/0:0); NAD; NADH; PA(16:0/20:3(8Z,11Z,14Z)); Phosphate; TG(16:0/20:3(8Z,11Z,14Z)/16:0); Water

## Reactions among these elements
1. Dihydroxyacetone phosphate + NADH => Glycerol 3-phosphate + NAD; enzyme: Glycerol-3-phosphate dehydrogenase [NAD(+)], cytoplasmic (Gpd1)
2. LysoPA(16:0/0:0) + Dihomo-γ-Linolenoyl-CoA => Coenzyme A + PA(16:0/20:3(8Z,11Z,14Z)); enzyme: 1-Acyl-sn-glycerol-3-phosphate acyltransferase (Agpat2)
3. PA(16:0/20:3(8Z,11Z,14Z)) + Water => DG(16:0/20:3(8Z,11Z,14Z)/0:0) + Phosphate; enzyme: Phosphatidate phosphatase (Lpin1)

Pathway: De Novo Triacylglycerol Biosynthesis TG(16:0/20:3(8Z,11Z,14Z)/16:0) (PW141769)